One subsystem of iCN718 strain model 557600.4, a genome-scale metabolic model of Acinetobacter baumannii strain 557600.4: 8 reactions.

Boundary reactions, cytosol, leaves the system: L-Methionine; protein; RNA c; Cav c; Phospholipid c; Lipids c; Lps c; Biomass: total.

Subsystem: Intracellular demand